# De Novo Triacylglycerol Biosynthesis TG(18:3(6Z,9Z,12Z)/18:3(9Z,12Z,15Z)/20:5(5Z,8Z,11Z,14Z,17Z)) (SMP0024663, PW025538)

Organism: Homo sapiens
Category: Metabolic

## Steps
1. NADH + Dihydroxyacetone phosphate + Hydrogen Ion => NAD + Glycerol 3-phosphate; catalyst: Glycerol-3-phosphate dehydrogenase [NAD(+)], cytoplasmic (GPD1)
2. gamma-Linolenoyl-CoA + Glycerol 3-phosphate => Coenzyme A + LPA(18:3(6Z,9Z,12Z)/0:0); catalyst: Glycerol-3-phosphate acyltransferase 1, mitochondrial (GPAM)
3. alpha-Linolenoyl-CoA + LPA(18:3(6Z,9Z,12Z)/0:0) => Coenzyme A + PA(18:3(6Z,9Z,12Z)/18:3(9Z,12Z,15Z)); catalyst: 1-acyl-sn-glycerol-3-phosphate acyltransferase alpha (AGPAT1)
4. Water + PA(18:3(6Z,9Z,12Z)/18:3(9Z,12Z,15Z)) => DG(18:3(6Z,9Z,12Z)/18:3(9Z,12Z,15Z)/0:0) + Phosphate; catalyst: Phosphatidate phosphatase LPIN1 (LPIN1)
5. Eicosapentaenoyl-CoA + DG(18:3(6Z,9Z,12Z)/18:3(9Z,12Z,15Z)/0:0) => Coenzyme A + TG(18:3(6Z,9Z,12Z)/18:3(9Z,12Z,15Z)/20:5(5Z,8Z,11Z,14Z,17Z)); catalyst: Diacylglycerol O-acyltransferase 1 (DGAT1)

## Linked pathways
Glycolysis via Dihydroxyacetone phosphate

## Proteins
Glycerol-3-phosphate acyltransferase 1, mitochondrial (GPAM, Q9HCL2); Glycerol-3-phosphate dehydrogenase [NAD(+)], cytoplasmic (GPD1, P21695); 1-acyl-sn-glycerol-3-phosphate acyltransferase alpha (AGPAT1, Q99943); Diacylglycerol O-acyltransferase 1 (DGAT1, O75907); Phosphatidate phosphatase LPIN1 (LPIN1, Q14693)

## Metabolites
Coenzyme A; DG(18:3(6Z,9Z,12Z)/18:3(9Z,12Z,15Z)/0:0); Dihydroxyacetone phosphate; Eicosapentaenoyl-CoA; Glycerol 3-phosphate; Hydrogen Ion; LPA(18:3(6Z,9Z,12Z)/0:0); NAD; NADH; PA(18:3(6Z,9Z,12Z)/18:3(9Z,12Z,15Z)); Phosphate; TG(18:3(6Z,9Z,12Z)/18:3(9Z,12Z,15Z)/20:5(5Z,8Z,11Z,14Z,17Z)); Water; alpha-Linolenoyl-CoA; gamma-Linolenoyl-CoA

## Summary
A triglyceride (TG, triacylglycerol, TAG, or triacylglyceride) is an ester derived from glycerol and three fatty acids. Triglycerides are the main constituents of body fat in humans and other animals, as well as vegetable fat. They are also present in the blood to enable the bidirectional transference of adipose fat and blood glucose from the liver, and are a major component of human skin oils. (Wikipedia) De novo biosynthesis of triglycerides is also known as the phosphatidic acid pathway, and it is mainly associated with the liver and adipose tissue. All membrane-localized enzymes are coloured dark green in the image. First, dihydroxyacetone phosphate (or glycerone phosphate) from glycolysis is used by the cytosolic enzyme glycerol-3-phosphate dehydrogenase [NAD(+)] to synthesize sn-glycerol 3-phosphate. Second, the mitochondrial outer membrane enzyme glycerol-3-phosphate acyltransferase esterifies an acyl-group to the sn-1 position of sn-glycerol 3-phosphate to form 1-acyl-sn-glycerol 3-phosphate (lysophosphatidic acid or LPA). The next three steps are localized to the endoplasmic reticulum membrane. The enzyme 1-acyl-sn-glycerol-3-phosphate acyltransferase converts LPA into phosphatidic acid (1,2-diacyl-sn-glycerol 3-phosphate) by esterifying an acyl-group to the sn-2 position of the glycerol backbone. Next, magnesium-dependent phosphatidate phosphatase catalyzes the conversion of phosphatidic acid into diacylglycerol. Last, the enzyme diacylglycerol O-acyltransferase synthesizes triacylglycerol from diacylglycerol and a fatty acyl-CoA.

## References
PMID 18238778, PMID 21873652, PMID 16214399, PMID 8944226, PMID 24549054, PMID 7772607, PMID 14702039, PMID 17974005